Metabolic pathways - Kroppenstedtia pulmonis (part 1 of 4)
KEGG pathway kpul01100
Organism: Kroppenstedtia pulmonis (Prokaryotes > Bacteria > Bacilli > Kroppenstedtia)
Genes are placed on KEGG's reference pathway by orthology. The organism may not use every step.
Only part of this genome's gene assignments is listed here.
Class: Pathway map

[Fatty acid biosynthesis, elongation (module M00083, complete in this genome)]
1) Acetyl-[acyl-carrier protein] + Malonyl-[acyl-carrier protein] <=> Acetoacetyl-[acp]. Acetyl-[acyl-carrier protein] + Malonyl-[acyl-carrier protein] <=> Acetoacetyl-[acp] + CO2 + Acyl-carrier protein (R04355, EC 2.3.1.179). Catalysed by 3-oxoacyl-[acyl-carrier-protein] synthase II: GXN76_01460.
2) Acetoacetyl-[acp] <=> (3R)-3-Hydroxybutanoyl-[acyl-carrier protein]. (3R)-3-Hydroxybutanoyl-[acyl-carrier protein] + NADP+ <=> Acetoacetyl-[acp] + NADPH + H+ (R04533, EC 1.1.1.100). Catalysed by 3-oxoacyl-[acyl-carrier protein] reductase: GXN76_08360, fabG (GXN76_09290), GXN76_12420.
3) (3R)-3-Hydroxybutanoyl-[acyl-carrier protein] <=> But-2-enoyl-[acyl-carrier protein]. (3R)-3-Hydroxybutanoyl-[acyl-carrier protein] <=> But-2-enoyl-[acyl-carrier protein] + H2O (R04428, EC 4.2.1.59). Catalysed by 3-hydroxyacyl-[acyl-carrier-protein] dehydratase: fabZ (GXN76_01465), fabZ (GXN76_15370).
4) But-2-enoyl-[acyl-carrier protein] <=> Butyryl-[acp]. Reaction R04429 or R04430.
5) Butyryl-[acp] + Malonyl-[acyl-carrier protein] <=> 3-Oxohexanoyl-[acp]. Butyryl-[acp] + Malonyl-[acyl-carrier protein] <=> 3-Oxohexanoyl-[acp] + CO2 + Acyl-carrier protein (R04952, EC 2.3.1.179). Catalysed by 3-oxoacyl-[acyl-carrier-protein] synthase II: GXN76_01460.
6) 3-Oxohexanoyl-[acp] <=> (3R)-3-Hydroxyhexanoyl-[acyl-carrier protein]. (3R)-3-Hydroxyhexanoyl-[acyl-carrier protein] + NADP+ <=> 3-Oxohexanoyl-[acp] + NADPH + H+ (R04953, EC 1.1.1.100). Catalysed by 3-oxoacyl-[acyl-carrier protein] reductase: GXN76_08360, fabG, GXN76_12420.
7) (3R)-3-Hydroxyhexanoyl-[acyl-carrier protein] <=> trans-Hex-2-enoyl-[acp]. (3R)-3-Hydroxyhexanoyl-[acyl-carrier protein] <=> trans-Hex-2-enoyl-[acp] + H2O (R04954, EC 4.2.1.59). Catalysed by 3-hydroxyacyl-[acyl-carrier-protein] dehydratase: fabZ.
8) trans-Hex-2-enoyl-[acp] <=> Hexanoyl-[acp]. Reaction R04955 or R04956.
9) Hexanoyl-[acp] + Malonyl-[acyl-carrier protein] <=> 3-Oxooctanoyl-[acp]. Hexanoyl-[acp] + Malonyl-[acyl-carrier protein] <=> 3-Oxooctanoyl-[acp] + CO2 + Acyl-carrier protein (R04957, EC 2.3.1.179). Catalysed by 3-oxoacyl-[acyl-carrier-protein] synthase II: GXN76_01460.
10) 3-Oxooctanoyl-[acp] <=> (3R)-3-Hydroxyoctanoyl-[acyl-carrier protein]. (3R)-3-Hydroxyoctanoyl-[acyl-carrier protein] + NADP+ <=> 3-Oxooctanoyl-[acp] + NADPH + H+ (R04536, EC 1.1.1.100). Catalysed by 3-oxoacyl-[acyl-carrier protein] reductase: GXN76_08360, fabG, GXN76_12420.
11) (3R)-3-Hydroxyoctanoyl-[acyl-carrier protein] <=> trans-Oct-2-enoyl-[acp]. (3R)-3-Hydroxyoctanoyl-[acyl-carrier protein] <=> trans-Oct-2-enoyl-[acp] + H2O (R04537, EC 4.2.1.59). Catalysed by 3-hydroxyacyl-[acyl-carrier-protein] dehydratase: fabZ.
12) trans-Oct-2-enoyl-[acp] <=> Octanoyl-[acp]. Reaction R04958 or R04959.
13) Octanoyl-[acp] + Malonyl-[acyl-carrier protein] <=> 3-Oxodecanoyl-[acp]. Octanoyl-[acp] + Malonyl-[acyl-carrier protein] <=> 3-Oxodecanoyl-[acp] + CO2 + Acyl-carrier protein (R04960, EC 2.3.1.179). Catalysed by 3-oxoacyl-[acyl-carrier-protein] synthase II: GXN76_01460.
14) 3-Oxodecanoyl-[acp] <=> (3R)-3-Hydroxydecanoyl-[acyl-carrier protein]. (3R)-3-Hydroxydecanoyl-[acyl-carrier protein] + NADP+ <=> 3-Oxodecanoyl-[acp] + NADPH (R04534, EC 1.1.1.100). Catalysed by 3-oxoacyl-[acyl-carrier protein] reductase: GXN76_08360, fabG, GXN76_12420.
15) (3R)-3-Hydroxydecanoyl-[acyl-carrier protein] <=> trans-Dec-2-enoyl-[acp]. (3R)-3-Hydroxydecanoyl-[acyl-carrier protein] <=> trans-Dec-2-enoyl-[acp] + H2O (R04535, EC 4.2.1.59). Catalysed by 3-hydroxyacyl-[acyl-carrier-protein] dehydratase: fabZ.
16) trans-Dec-2-enoyl-[acp] <=> Decanoyl-[acp]. Reaction R04961 or R04962.
17) Decanoyl-[acp] + Malonyl-[acyl-carrier protein] <=> 3-Oxododecanoyl-[acp]. Decanoyl-[acp] + Malonyl-[acyl-carrier protein] <=> 3-Oxododecanoyl-[acp] + CO2 + Acyl-carrier protein (R04963, EC 2.3.1.179). Catalysed by 3-oxoacyl-[acyl-carrier-protein] synthase II: GXN76_01460.
18) 3-Oxododecanoyl-[acp] <=> (3R)-3-Hydroxydodecanoyl-[acyl-carrier protein]. (3R)-3-Hydroxydodecanoyl-[acyl-carrier protein] + NADP+ <=> 3-Oxododecanoyl-[acp] + NADPH + H+ (R04964, EC 1.1.1.100). Catalysed by 3-oxoacyl-[acyl-carrier protein] reductase: GXN76_08360, fabG, GXN76_12420.
19) (3R)-3-Hydroxydodecanoyl-[acyl-carrier protein] <=> trans-Dodec-2-enoyl-[acp]. (3R)-3-Hydroxydodecanoyl-[acyl-carrier protein] <=> trans-Dodec-2-enoyl-[acp] + H2O (R04965, EC 4.2.1.59). Catalysed by 3-hydroxyacyl-[acyl-carrier-protein] dehydratase: fabZ.
20) trans-Dodec-2-enoyl-[acp] <=> Dodecanoyl-[acyl-carrier protein]. Reaction R04724 or R04725.
21) Dodecanoyl-[acyl-carrier protein] + Malonyl-[acyl-carrier protein] <=> 3-Oxotetradecanoyl-[acp]. Dodecanoyl-[acyl-carrier protein] + Malonyl-[acyl-carrier protein] <=> 3-Oxotetradecanoyl-[acp] + CO2 + Acyl-carrier protein (R04726, EC 2.3.1.179). Catalysed by 3-oxoacyl-[acyl-carrier-protein] synthase II: GXN76_01460.
22) 3-Oxotetradecanoyl-[acp] <=> (3R)-3-Hydroxytetradecanoyl-[acyl-carrier protein]. (3R)-3-Hydroxytetradecanoyl-[acyl-carrier protein] + NADP+ <=> 3-Oxotetradecanoyl-[acp] + NADPH + H+ (R04566, EC 1.1.1.100). Catalysed by 3-oxoacyl-[acyl-carrier protein] reductase: GXN76_08360, fabG, GXN76_12420.
23) (3R)-3-Hydroxytetradecanoyl-[acyl-carrier protein] <=> trans-Tetradec-2-enoyl-[acp]. (3R)-3-Hydroxytetradecanoyl-[acyl-carrier protein] <=> trans-Tetradec-2-enoyl-[acp] + H2O (R04568, EC 4.2.1.59). Catalysed by 3-hydroxyacyl-[acyl-carrier-protein] dehydratase: fabZ.
24) trans-Tetradec-2-enoyl-[acp] <=> Tetradecanoyl-[acp]. Reaction R04966 or R04967.
25) Tetradecanoyl-[acp] + Malonyl-[acyl-carrier protein] <=> 3-Oxohexadecanoyl-[acp]. Tetradecanoyl-[acp] + Malonyl-[acyl-carrier protein] <=> 3-Oxohexadecanoyl-[acp] + CO2 + Acyl-carrier protein (R04968, EC 2.3.1.179). Catalysed by 3-oxoacyl-[acyl-carrier-protein] synthase II: GXN76_01460.
26) 3-Oxohexadecanoyl-[acp] <=> (3R)-3-Hydroxypalmitoyl-[acyl-carrier protein]. (3R)-3-Hydroxypalmitoyl-[acyl-carrier protein] + NADP+ <=> 3-Oxohexadecanoyl-[acp] + NADPH + H+ (R04543, EC 1.1.1.100). Catalysed by 3-oxoacyl-[acyl-carrier protein] reductase: GXN76_08360, fabG, GXN76_12420.
27) (3R)-3-Hydroxypalmitoyl-[acyl-carrier protein] <=> trans-Hexadec-2-enoyl-[acp]. (3R)-3-Hydroxypalmitoyl-[acyl-carrier protein] <=> trans-Hexadec-2-enoyl-[acp] + H2O (R04544, EC 4.2.1.59). Catalysed by 3-hydroxyacyl-[acyl-carrier-protein] dehydratase: fabZ.
28) trans-Hexadec-2-enoyl-[acp] <=> Hexadecanoyl-[acp]. Reaction R04969 or R04970.

[Valine/isoleucine biosynthesis, pyruvate => valine / 2-oxobutanoate => isoleucine (module M00019, complete in this genome)]
1) Pyruvate <=> (S)-2-Acetolactate. (S)-2-Acetolactate + CO2 <=> 2 Pyruvate (R00226, EC 2.2.1.6). Catalysed by acetolactate synthase I/II/III large subunit: ilvB (GXN76_05590); acetolactate synthase I/III small subunit: ilvN (GXN76_05595).
2) (S)-2-Acetolactate <=> 3-Hydroxy-3-methyl-2-oxobutanoic acid (R05071, EC 1.1.1.86). Catalysed by ketol-acid reductoisomerase: ilvC (GXN76_05600).
3) 3-Hydroxy-3-methyl-2-oxobutanoic acid => (R)-2,3-Dihydroxy-3-methylbutanoate. (R)-2,3-Dihydroxy-3-methylbutanoate + NADP+ <=> 3-Hydroxy-3-methyl-2-oxobutanoic acid + NADPH + H+ (R04440, EC 1.1.1.86). Catalysed by ketol-acid reductoisomerase: ilvC.
  Alternative to steps 2-3: (S)-2-Acetolactate => (R)-2,3-Dihydroxy-3-methylbutanoate. (R)-2,3-Dihydroxy-3-methylbutanoate + NADP+ <=> (S)-2-Acetolactate + NADPH + H+ (R04439, EC 1.1.1.86). Catalysed by ketol-acid reductoisomerase: ilvC.
4) (R)-2,3-Dihydroxy-3-methylbutanoate <=> 3-Methyl-2-oxobutanoic acid. (R)-2,3-Dihydroxy-3-methylbutanoate <=> 3-Methyl-2-oxobutanoic acid + H2O (R04441, EC 4.2.1.9). Catalysed by dihydroxy-acid dehydratase: ilvD (GXN76_05585).
5) 3-Methyl-2-oxobutanoic acid <=> L-Valine. L-Valine + 2-Oxoglutarate <=> 3-Methyl-2-oxobutanoic acid + L-Glutamate (R01214, EC 2.6.1.42). Catalysed by branched-chain amino acid aminotransferase: ilvE (GXN76_06265).
6) New starting compound: 2-Oxobutanoate <=> (S)-2-Aceto-2-hydroxybutanoate. Pyruvate + 2-Oxobutanoate <=> (S)-2-Aceto-2-hydroxybutanoate + CO2 (R08648, EC 2.2.1.6). Catalysed by acetolactate synthase I/II/III large subunit: ilvB; acetolactate synthase I/III small subunit: ilvN.
7) (S)-2-Aceto-2-hydroxybutanoate <=> (R)-3-Hydroxy-3-methyl-2-oxopentanoate (R05069, EC 1.1.1.86). Catalysed by ketol-acid reductoisomerase: ilvC.
8) (R)-3-Hydroxy-3-methyl-2-oxopentanoate => (R)-2,3-Dihydroxy-3-methylpentanoate. (R)-2,3-Dihydroxy-3-methylpentanoate + NADP+ <=> (R)-3-Hydroxy-3-methyl-2-oxopentanoate + NADPH + H+ (R05068, EC 1.1.1.86). Catalysed by ketol-acid reductoisomerase: ilvC.
9) (R)-2,3-Dihydroxy-3-methylpentanoate <=> (S)-3-Methyl-2-oxopentanoic acid. (R)-2,3-Dihydroxy-3-methylpentanoate <=> (S)-3-Methyl-2-oxopentanoic acid + H2O (R05070, EC 4.2.1.9). Catalysed by dihydroxy-acid dehydratase: ilvD.
10) (S)-3-Methyl-2-oxopentanoic acid <=> L-Isoleucine. L-Isoleucine + 2-Oxoglutarate <=> (S)-3-Methyl-2-oxopentanoic acid + L-Glutamate (R02199, EC 2.6.1.42). Catalysed by branched-chain amino acid aminotransferase: ilvE.

[Glycolysis (Embden-Meyerhof pathway), glucose => pyruvate (module M00001, complete in this genome)]
1) alpha-D-Glucose <=> alpha-D-Glucose 6-phosphate. ATP + alpha-D-Glucose <=> ADP + alpha-D-Glucose 6-phosphate (R01786, EC 2.7.1.2). Catalysed by glucokinase: GXN76_01210.
2) alpha-D-Glucose 6-phosphate <=> D-Fructose 6-phosphate (R13199, EC 5.3.1.9). Catalysed by glucose-6-phosphate isomerase: GXN76_09535.
3) D-Fructose 6-phosphate <=> D-Fructose 1,6-bisphosphate. ATP + D-Fructose 6-phosphate <=> ADP + D-Fructose 1,6-bisphosphate (R00756, EC 2.7.1.11). Catalysed by 6-phosphofructokinase 1: pfkA (GXN76_05330).
4) D-Fructose 1,6-bisphosphate <=> Glycerone phosphate + D-Glyceraldehyde 3-phosphate (R01068, EC 4.1.2.13). Catalysed by fructose-bisphosphate aldolase, class II: fba (GXN76_09745), fba (GXN76_15660).
5) Glycerone phosphate <=> D-Glyceraldehyde 3-phosphate. Reaction R01015.
6) D-Glyceraldehyde 3-phosphate <=> 3-Phospho-D-glyceroyl phosphate. D-Glyceraldehyde 3-phosphate + Orthophosphate + NAD+ <=> 3-Phospho-D-glyceroyl phosphate + NADH + H+ (R01061, EC 1.2.1.12, 1.2.1.59). Catalysed by glyceraldehyde 3-phosphate dehydrogenase (phosphorylating): gap (GXN76_01265); glyceraldehyde-3-phosphate dehydrogenase (NAD(P)+) (phosphorylating): GXN76_05460. Alternatively: D-Glyceraldehyde 3-phosphate + Orthophosphate + NADP+ <=> 3-Phospho-D-glyceroyl phosphate + NADPH + H+ (R01063, EC 1.2.1.59). Catalysed by glyceraldehyde-3-phosphate dehydrogenase (NAD(P)+) (phosphorylating): GXN76_05460.
7) 3-Phospho-D-glyceroyl phosphate <=> 3-Phospho-D-glycerate. Reaction R01512.
8) 3-Phospho-D-glycerate <=> 2-Phospho-D-glycerate. 2-Phospho-D-glycerate <=> 3-Phospho-D-glycerate (R01518, EC 5.4.2.11). Catalysed by 2,3-bisphosphoglycerate-dependent phosphoglycerate mutase: GXN76_12560.
9) 2-Phospho-D-glycerate <=> Phosphoenolpyruvate. 2-Phospho-D-glycerate <=> Phosphoenolpyruvate + H2O (R00658, EC 4.2.1.11). Catalysed by enolase 1/2/3: eno (GXN76_01285).
10) Phosphoenolpyruvate <=> Pyruvate. ATP + Pyruvate <=> ADP + Phosphoenolpyruvate (R00200, EC 2.7.1.40). Catalysed by pyruvate kinase: pyk (GXN76_05335).

[De novo purine biosynthesis, PRPP + glutamine => IMP (module M00048, complete in this genome)]
1) 5-Phospho-alpha-D-ribose 1-diphosphate + L-Glutamine <=> 5-Phosphoribosylamine. Reaction R01072.
2) 5-Phosphoribosylamine <=> 5'-Phosphoribosylglycinamide. ATP + 5-Phosphoribosylamine + Glycine <=> ADP + Orthophosphate + 5'-Phosphoribosylglycinamide (R04144, EC 6.3.4.13). Catalysed by phosphoribosylamine---glycine ligase: purD (GXN76_02635).
3) 5'-Phosphoribosylglycinamide <=> 5'-Phosphoribosyl-N-formylglycinamide. 10-Formyltetrahydrofolate + 5'-Phosphoribosylglycinamide <=> Tetrahydrofolate + 5'-Phosphoribosyl-N-formylglycinamide (R04325, EC 2.1.2.2). Catalysed by phosphoribosylglycinamide formyltransferase 1: GXN76_02620.
4) 5'-Phosphoribosyl-N-formylglycinamide <=> 2-(Formamido)-N1-(5'-phosphoribosyl)acetamidine. ATP + 5'-Phosphoribosyl-N-formylglycinamide + L-Glutamine + H2O <=> ADP + Orthophosphate + 2-(Formamido)-N1-(5'-phosphoribosyl)acetamidine + L-Glutamate (R04463, EC 6.3.5.3). Catalysed by phosphoribosylformylglycinamidine synthase subunit PurS: purS (GXN76_02595); phosphoribosylformylglycinamidine synthase subunit PurQ / glutaminase: purQ (GXN76_02600); phosphoribosylformylglycinamidine synthase subunit PurL: purL (GXN76_02605).
5) 2-(Formamido)-N1-(5'-phosphoribosyl)acetamidine <=> Aminoimidazole ribotide. Reaction R04208.
6) Aminoimidazole ribotide <=> 5-Carboxyamino-1-(5-phospho-D-ribosyl)imidazole. ATP + Aminoimidazole ribotide + HCO3- <=> ADP + Orthophosphate + 5-Carboxyamino-1-(5-phospho-D-ribosyl)imidazole (R07404, EC 6.3.4.18). Catalysed by 5-(carboxyamino)imidazole ribonucleotide synthase: purK (GXN76_02580).
7) 5-Carboxyamino-1-(5-phospho-D-ribosyl)imidazole <=> 1-(5-Phospho-D-ribosyl)-5-amino-4-imidazolecarboxylate (R07405, EC 5.4.99.18). Catalysed by 5-(carboxyamino)imidazole ribonucleotide mutase: purE (GXN76_02575).
8) 1-(5-Phospho-D-ribosyl)-5-amino-4-imidazolecarboxylate <=> 1-(5'-Phosphoribosyl)-5-amino-4-(N-succinocarboxamide)-imidazole. Reaction R04591.
9) 1-(5'-Phosphoribosyl)-5-amino-4-(N-succinocarboxamide)-imidazole <=> 1-(5'-Phosphoribosyl)-5-amino-4-imidazolecarboxamide. 1-(5'-Phosphoribosyl)-5-amino-4-(N-succinocarboxamide)-imidazole <=> Fumarate + 1-(5'-Phosphoribosyl)-5-amino-4-imidazolecarboxamide (R04559, EC 4.3.2.2). Catalysed by adenylosuccinate lyase: purB (GXN76_02585).
10) 1-(5'-Phosphoribosyl)-5-amino-4-imidazolecarboxamide <=> 1-(5'-Phosphoribosyl)-5-formamido-4-imidazolecarboxamide. 10-Formyltetrahydrofolate + 1-(5'-Phosphoribosyl)-5-amino-4-imidazolecarboxamide <=> Tetrahydrofolate + 1-(5'-Phosphoribosyl)-5-formamido-4-imidazolecarboxamide (R04560, EC 2.1.2.3). Catalysed by phosphoribosylaminoimidazolecarboxamide formyltransferase / IMP cyclohydrolase: purH (GXN76_02625).
11) 1-(5'-Phosphoribosyl)-5-formamido-4-imidazolecarboxamide <=> IMP. IMP + H2O <=> 1-(5'-Phosphoribosyl)-5-formamido-4-imidazolecarboxamide (R01127, EC 3.5.4.10). Catalysed by phosphoribosylaminoimidazolecarboxamide formyltransferase / IMP cyclohydrolase: purH.

[Menaquinone biosynthesis, chorismate (+ polyprenyl-PP) => menaquinol (module M00116, complete in this genome)]
1) Chorismate <=> Isochorismate (R01717, EC 5.4.4.2). Catalysed by menaquinone-specific isochorismate synthase: GXN76_04680.
2) Isochorismate <=> 2-Succinyl-5-enolpyruvyl-6-hydroxy-3-cyclohexene-1-carboxylate. Isochorismate + 2-Oxoglutarate <=> 2-Succinyl-5-enolpyruvyl-6-hydroxy-3-cyclohexene-1-carboxylate + CO2 (R08165, EC 2.2.1.9). Catalysed by 2-succinyl-5-enolpyruvyl-6-hydroxy-3-cyclohexene-1-carboxylate synthase: menD (GXN76_04685).
3) 2-Succinyl-5-enolpyruvyl-6-hydroxy-3-cyclohexene-1-carboxylate <=> (1R,6R)-6-Hydroxy-2-succinylcyclohexa-2,4-diene-1-carboxylate. 2-Succinyl-5-enolpyruvyl-6-hydroxy-3-cyclohexene-1-carboxylate <=> (1R,6R)-6-Hydroxy-2-succinylcyclohexa-2,4-diene-1-carboxylate + Pyruvate (R08166, EC 4.2.99.20). Catalysed by 2-succinyl-6-hydroxy-2,4-cyclohexadiene-1-carboxylate synthase: menH (GXN76_04690).
4) (1R,6R)-6-Hydroxy-2-succinylcyclohexa-2,4-diene-1-carboxylate <=> 2-Succinylbenzoate. 2-Succinylbenzoate + H2O <=> (1R,6R)-6-Hydroxy-2-succinylcyclohexa-2,4-diene-1-carboxylate (R04031, EC 4.2.1.113). Catalysed by o-succinylbenzoate synthase: menC (GXN76_02885).
5) 2-Succinylbenzoate <=> 2-Succinylbenzoyl-CoA. ATP + 2-Succinylbenzoate + CoA <=> AMP + Diphosphate + 2-Succinylbenzoyl-CoA (R04030, EC 6.2.1.26). Catalysed by o-succinylbenzoate---CoA ligase: menE (GXN76_04710).
6) 2-Succinylbenzoyl-CoA <=> 1,4-Dihydroxy-2-naphthoyl-CoA. 2-Succinylbenzoyl-CoA <=> 1,4-Dihydroxy-2-naphthoyl-CoA + H2O (R07263, EC 4.1.3.36). Catalysed by naphthoate synthase: menB (GXN76_04695).
7) 1,4-Dihydroxy-2-naphthoyl-CoA <=> 1,4-Dihydroxy-2-naphthoate. 1,4-Dihydroxy-2-naphthoyl-CoA + H2O <=> 1,4-Dihydroxy-2-naphthoate + CoA (R07262, EC 3.1.2.28). Catalysed by 1,4-dihydroxy-2-naphthoyl-CoA hydrolase: GXN76_08930.
8) 1,4-Dihydroxy-2-naphthoate + all-trans-Polyprenyl diphosphate <=> Demethylmenaquinol. Reaction R10757.
9) Demethylmenaquinol <=> Menaquinol. Demethylmenaquinol + S-Adenosyl-L-methionine <=> Menaquinol + S-Adenosyl-L-homocysteine (R09736, EC 2.1.1.163). Catalysed by demethylmenaquinone methyltransferase / 2-methoxy-6-polyprenyl-1,4-benzoquinol methylase: GXN76_01495, GXN76_07445.

[Citrate cycle, first carbon oxidation, oxaloacetate => 2-oxoglutarate (module M00010, complete in this genome)]
1) Oxaloacetate + Acetyl-CoA <=> Citrate. Reaction R00351.
2) Citrate <=> Isocitrate. Citrate <=> cis-Aconitate + H2O (R01325, EC 4.2.1.3). Catalysed by aconitate hydratase A / 2-methylisocitrate dehydratase: acnA (GXN76_03155). Then: Isocitrate <=> cis-Aconitate + H2O (R01900, EC 4.2.1.3). Catalysed by aconitate hydratase A / 2-methylisocitrate dehydratase: acnA. Alternatively: Citrate <=> Isocitrate (R01324, EC 4.2.1.3). Catalysed by aconitate hydratase A / 2-methylisocitrate dehydratase: acnA.
3) Isocitrate <=> 2-Oxoglutarate. Isocitrate + NADP+ <=> Oxalosuccinate + NADPH + H+ (R01899, EC 1.1.1.42). Catalysed by isocitrate dehydrogenase: icd (GXN76_05355). Then: Oxalosuccinate <=> 2-Oxoglutarate + CO2 (R00268, EC 1.1.1.42). Catalysed by isocitrate dehydrogenase: icd. Alternatively: Isocitrate + NADP+ <=> 2-Oxoglutarate + CO2 + NADPH + H+ (R00267, EC 1.1.1.42). Catalysed by isocitrate dehydrogenase: icd. Alternatively: Isocitrate + NAD+ <=> 2-Oxoglutarate + CO2 + NADH + H+ (R00709, EC 1.1.1.41). Catalysed by isocitrate dehydrogenase (NAD+): GXN76_12660.

[Gluconeogenesis, oxaloacetate => fructose-6P (module M00003, complete in this genome)]
1) Oxaloacetate <=> Phosphoenolpyruvate. ATP + Oxaloacetate <=> ADP + Phosphoenolpyruvate + CO2 (R00341, EC 4.1.1.49). Catalysed by phosphoenolpyruvate carboxykinase (ATP): pckA (GXN76_02895).
2) Phosphoenolpyruvate <=> 2-Phospho-D-glycerate. Reaction R00658 (eno), as in step 9 of module M00001.
3) 2-Phospho-D-glycerate <=> 3-Phospho-D-glycerate. Reaction R01518 (GXN76_12560), as in step 8 of module M00001.
4) 3-Phospho-D-glycerate <=> 3-Phospho-D-glyceroyl phosphate. Reaction R01512.
5) 3-Phospho-D-glyceroyl phosphate <=> D-Glyceraldehyde 3-phosphate. Reaction R01061 (gap, GXN76_05460), as in step 6 of module M00001. Alternatively: Reaction R01063 (GXN76_05460), as in step 6 of module M00001.
6) D-Glyceraldehyde 3-phosphate <=> Glycerone phosphate. Reaction R01015.
7) Glycerone phosphate + D-Glyceraldehyde 3-phosphate <=> D-Fructose 1,6-bisphosphate. Reaction R01068 (fba), as in step 4 of module M00001.
8) D-Fructose 1,6-bisphosphate <=> D-Fructose 6-phosphate. D-Fructose 1,6-bisphosphate + H2O <=> D-Fructose 6-phosphate + Orthophosphate (R00762, EC 3.1.3.11). Catalysed by fructose-1,6-bisphosphatase II: glpX (GXN76_15645).

[Shikimate pathway, phosphoenolpyruvate + erythrose-4P => chorismate (module M00022, complete in this genome)]
1) Phosphoenolpyruvate + D-Erythrose 4-phosphate <=> 2-Dehydro-3-deoxy-D-arabino-heptonate 7-phosphate. Phosphoenolpyruvate + D-Erythrose 4-phosphate + H2O <=> 2-Dehydro-3-deoxy-D-arabino-heptonate 7-phosphate + Orthophosphate (R01826, EC 2.5.1.54). Catalysed by 3-deoxy-7-phosphoheptulonate synthase: aroF (GXN76_12340); 3-deoxy-7-phosphoheptulonate synthase / chorismate mutase: aroF (GXN76_12625).
2) 2-Dehydro-3-deoxy-D-arabino-heptonate 7-phosphate <=> 3-Dehydroquinate. 2-Dehydro-3-deoxy-D-arabino-heptonate 7-phosphate <=> 3-Dehydroquinate + Orthophosphate (R03083, EC 4.2.3.4). Catalysed by 3-dehydroquinate synthase: aroB (GXN76_07480).
3) 3-Dehydroquinate <=> 3-Dehydroshikimate. 3-Dehydroquinate <=> 3-Dehydroshikimate + H2O (R03084, EC 4.2.1.10). Catalysed by 3-dehydroquinate dehydratase II: aroQ (GXN76_06755).
4) 3-Dehydroshikimate <=> Shikimate. Shikimate + NADP+ <=> 3-Dehydroshikimate + NADPH + H+ (R02413, EC 1.1.1.25). Catalysed by shikimate dehydrogenase: aroE (GXN76_11295).
5) Shikimate <=> Shikimate 3-phosphate. Reaction R02412.
6) Shikimate 3-phosphate <=> 5-O-(1-Carboxyvinyl)-3-phosphoshikimate. Phosphoenolpyruvate + Shikimate 3-phosphate <=> Orthophosphate + 5-O-(1-Carboxyvinyl)-3-phosphoshikimate (R03460, EC 2.5.1.19). Catalysed by 3-phosphoshikimate 1-carboxyvinyltransferase: aroA (GXN76_07530).
7) 5-O-(1-Carboxyvinyl)-3-phosphoshikimate <=> Chorismate. 5-O-(1-Carboxyvinyl)-3-phosphoshikimate <=> Chorismate + Orthophosphate (R01714, EC 4.2.3.5). Catalysed by chorismate synthase: aroC (GXN76_07475).

[Ornithine biosynthesis, glutamate => ornithine (module M00028, complete in this genome)]
1) L-Glutamate <=> N-Acetyl-L-glutamate. Acetyl-CoA + L-Glutamate <=> CoA + N-Acetyl-L-glutamate (R00259, EC 2.3.1.1). Catalysed by glutamate N-acetyltransferase / amino-acid N-acetyltransferase: argJ (GXN76_15185).
2) N-Acetyl-L-glutamate <=> N-Acetyl-L-glutamate 5-phosphate. ATP + N-Acetyl-L-glutamate <=> ADP + N-Acetyl-L-glutamate 5-phosphate (R02649, EC 2.7.2.8). Catalysed by acetylglutamate kinase: argB (GXN76_15180).
3) N-Acetyl-L-glutamate 5-phosphate <=> N-Acetyl-L-glutamate 5-semialdehyde. N-Acetyl-L-glutamate 5-semialdehyde + Orthophosphate + NADP+ <=> N-Acetyl-L-glutamate 5-phosphate + NADPH + H+ (R03443, EC 1.2.1.38). Catalysed by N-acetyl-gamma-glutamyl-phosphate reductase: argC (GXN76_15190).
4) N-Acetyl-L-glutamate 5-semialdehyde <=> N-Acetylornithine. N-Acetylornithine + 2-Oxoglutarate <=> N-Acetyl-L-glutamate 5-semialdehyde + L-Glutamate (R02283, EC 2.6.1.11). Catalysed by acetylornithine/N-succinyldiaminopimelate aminotransferase: GXN76_03405.
5) N-Acetylornithine <=> L-Ornithine. N-Acetylornithine + L-Glutamate <=> L-Ornithine + N-Acetyl-L-glutamate (R02282, EC 2.3.1.35). Catalysed by glutamate N-acetyltransferase / amino-acid N-acetyltransferase: argJ.

[Guanine ribonucleotide biosynthesis, IMP => GDP,GTP (module M00050, complete in this genome)]
1) IMP <=> Xanthosine 5'-phosphate. IMP + NAD+ + H2O <=> Xanthosine 5'-phosphate + NADH + H+ (R01130, EC 1.1.1.205). Catalysed by IMP dehydrogenase: guaB (GXN76_00080).
2) Xanthosine 5'-phosphate <=> GMP. ATP + Xanthosine 5'-phosphate + Ammonia <=> AMP + Diphosphate + GMP (R01230, EC 6.3.5.2). Catalysed by GMP synthase (glutamine-hydrolysing): guaA (GXN76_13535). Alternatively: ATP + Xanthosine 5'-phosphate + L-Glutamine + H2O <=> AMP + Diphosphate + GMP + L-Glutamate (R01231, EC 6.3.5.2). Catalysed by GMP synthase (glutamine-hydrolysing): guaA.
3) GMP <=> GDP. ATP + GMP <=> ADP + GDP (R00332, EC 2.7.4.8). Catalysed by guanylate kinase: gmk (GXN76_09485).
4) GDP <=> GTP. ATP + GDP <=> ADP + GTP (R00330, EC 2.7.4.6). Catalysed by nucleoside-diphosphate kinase: ndk (GXN76_07455).

[Citrate cycle, second carbon oxidation, 2-oxoglutarate => oxaloacetate (module M00011, complete in this genome)]
1) 2-Oxoglutarate + Enzyme N6-(lipoyl)lysine => [Dihydrolipoyllysine-residue succinyltransferase] S-succinyldihydrolipoyllysine. Reaction R00621 then R03316 or R01700.
2) [Dihydrolipoyllysine-residue succinyltransferase] S-succinyldihydrolipoyllysine => Succinyl-CoA + Enzyme N6-(dihydrolipoyl)lysine. Reaction R02570.
3) Enzyme N6-(dihydrolipoyl)lysine <=> Enzyme N6-(lipoyl)lysine. Enzyme N6-(dihydrolipoyl)lysine + NAD+ <=> Enzyme N6-(lipoyl)lysine + NADH + H+ (R07618, EC 1.8.1.4). Catalysed by dihydrolipoyl dehydrogenase: lpdA (GXN76_02940), lpdA (GXN76_06970).
  Alternative to steps 1-2: 2-Oxoglutarate <=> Succinyl-CoA. 2 Reduced ferredoxin + Succinyl-CoA + CO2 + 2 H+ <=> 2 Oxidized ferredoxin + 2-Oxoglutarate + CoA (R01197, EC 1.2.7.11, 1.2.7.3). Catalysed by 2-oxoglutarate/2-oxoacid ferredoxin oxidoreductase subunit alpha: GXN76_08530.
4) Succinyl-CoA <=> Succinate. ATP + Succinate + CoA <=> ADP + Orthophosphate + Succinyl-CoA (R00405, EC 6.2.1.5). Catalysed by succinyl-CoA synthetase alpha subunit: sucD (GXN76_08885); succinyl-CoA synthetase beta subunit: sucC (GXN76_08890).
5) Succinate <=> Fumarate. Quinone + Succinate <=> Hydroquinone + Fumarate (R02164, EC 1.3.5.1). Catalysed by succinate dehydrogenase flavoprotein subunit: sdhA (GXN76_05840); succinate dehydrogenase iron-sulfur subunit: sdhB (GXN76_05845).
6) Fumarate <=> (S)-Malate. Reaction R01082.
7) (S)-Malate <=> Oxaloacetate. (S)-Malate + NAD+ <=> Oxaloacetate + NADH + H+ (R00342, EC 1.1.1.37). Catalysed by malate dehydrogenase: mdh (GXN76_05360).

[Glyoxylate cycle (module M00012, complete in this genome)]
1) Acetyl-CoA + Oxaloacetate <=> Citrate. Reaction R00351.
2) Citrate <=> cis-Aconitate. Reaction R01325 (acnA), as in step 2 of module M00010.
3) cis-Aconitate <=> Isocitrate. Reaction R01900 (acnA), as in step 2 of module M00010.
4) Isocitrate <=> Glyoxylate. Isocitrate <=> Succinate + Glyoxylate (R00479, EC 4.1.3.1). Catalysed by isocitrate/methylisocitrate lyase: aceA (GXN76_03495).
5) Acetyl-CoA + Glyoxylate <=> (S)-Malate. (S)-Malate + CoA <=> Acetyl-CoA + H2O + Glyoxylate (R00472, EC 2.3.3.9). Catalysed by malate synthase: aceB (GXN76_03490).
6) (S)-Malate <=> Oxaloacetate. Reaction R00342 (mdh), as in step 7 of module M00011.

[C1-unit interconversion, prokaryotes (module M00140, complete in this genome)]
1) Tetrahydrofolate <=> 5,10-Methylenetetrahydrofolate. 5,10-Methylenetetrahydrofolate + Glycine + H2O <=> Tetrahydrofolate + L-Serine (R00945, EC 2.1.2.1). Catalysed by glycine hydroxymethyltransferase: GXN76_15545.
2) 5,10-Methylenetetrahydrofolate <=> 5,10-Methenyltetrahydrofolate. 5,10-Methylenetetrahydrofolate + NADP+ <=> 5,10-Methenyltetrahydrofolate + NADPH (R01220, EC 1.5.1.5). Catalysed by methylenetetrahydrofolate dehydrogenase (NADP+) / methenyltetrahydrofolate cyclohydrolase: folD (GXN76_06865).
3) 5,10-Methenyltetrahydrofolate <=> 10-Formyltetrahydrofolate. 5,10-Methenyltetrahydrofolate + H2O <=> 10-Formyltetrahydrofolate + H+ (R01655, EC 3.5.4.9). Catalysed by methylenetetrahydrofolate dehydrogenase (NADP+) / methenyltetrahydrofolate cyclohydrolase: folD.
4) 10-Formyltetrahydrofolate <=> Tetrahydrofolate. Tetrahydrofolate + Formate + ATP <=> ADP + Orthophosphate + 10-Formyltetrahydrofolate (R00943, EC 6.3.4.3). Catalysed by formate--tetrahydrofolate ligase: GXN76_00595.

[Pentose phosphate pathway, non-oxidative phase, fructose-6P => ribose-5P (module M00007, complete in this genome)]
1) D-Fructose 6-phosphate + D-Glyceraldehyde 3-phosphate <=> D-Erythrose 4-phosphate + D-Xylulose 5-phosphate (R01067, EC 2.2.1.1). Catalysed by transketolase: GXN76_09775.
2) D-Erythrose 4-phosphate + D-Fructose 6-phosphate <=> Sedoheptulose 7-phosphate + D-Glyceraldehyde 3-phosphate. Sedoheptulose 7-phosphate + D-Glyceraldehyde 3-phosphate <=> D-Erythrose 4-phosphate + D-Fructose 6-phosphate (R08575, EC 2.2.1.2). Catalysed by transaldolase: fsa (GXN76_15655).
3) Sedoheptulose 7-phosphate + D-Glyceraldehyde 3-phosphate <=> D-Ribose 5-phosphate + D-Xylulose 5-phosphate (R01641, EC 2.2.1.1). Catalysed by transketolase: GXN76_09775.
4) D-Xylulose 5-phosphate <=> D-Ribulose 5-phosphate. Reaction R01529.
5) D-Ribulose 5-phosphate <=> D-Ribose 5-phosphate. D-Ribose 5-phosphate <=> D-Ribulose 5-phosphate (R01056, EC 5.3.1.6). Catalysed by ribose 5-phosphate isomerase B: rpiB (GXN76_15555).

[C5 isoprenoid biosynthesis, non-mevalonate pathway (module M00096, complete in this genome)]
1) D-Glyceraldehyde 3-phosphate + Pyruvate <=> 1-Deoxy-D-xylulose 5-phosphate. Pyruvate + D-Glyceraldehyde 3-phosphate <=> 1-Deoxy-D-xylulose 5-phosphate + CO2 (R05636, EC 2.2.1.7). Catalysed by 1-deoxy-D-xylulose-5-phosphate synthase: GXN76_06885.
2) 1-Deoxy-D-xylulose 5-phosphate <=> 2-C-Methyl-D-erythritol 4-phosphate. Reaction R05688.
3) 2-C-Methyl-D-erythritol 4-phosphate <=> 4-(Cytidine 5'-diphospho)-2-C-methyl-D-erythritol. 2-C-Methyl-D-erythritol 4-phosphate + CTP <=> 4-(Cytidine 5'-diphospho)-2-C-methyl-D-erythritol + Diphosphate (R05633, EC 2.7.7.60). Catalysed by 2-C-methyl-D-erythritol 4-phosphate cytidylyltransferase: ispD (GXN76_14985).
4) 4-(Cytidine 5'-diphospho)-2-C-methyl-D-erythritol <=> 2-Phospho-4-(cytidine 5'-diphospho)-2-C-methyl-D-erythritol. Reaction R05634.
5) 2-Phospho-4-(cytidine 5'-diphospho)-2-C-methyl-D-erythritol <=> 2-C-Methyl-D-erythritol 2,4-cyclodiphosphate. Reaction R05637.
6) 2-C-Methyl-D-erythritol 2,4-cyclodiphosphate <=> 1-Hydroxy-2-methyl-2-butenyl 4-diphosphate. 2-C-Methyl-D-erythritol 2,4-cyclodiphosphate + 2 Reduced ferredoxin <=> 1-Hydroxy-2-methyl-2-butenyl 4-diphosphate + H2O + 2 Oxidized ferredoxin (R08689, EC 1.17.7.1). Catalysed by (E)-4-hydroxy-3-methylbut-2-enyl-diphosphate synthase: ispG (GXN76_10385). Alternatively: 1-Hydroxy-2-methyl-2-butenyl 4-diphosphate + H2O + Oxidized flavodoxin <=> 2-C-Methyl-D-erythritol 2,4-cyclodiphosphate + Reduced flavodoxin (R10859, EC 1.17.7.3). Catalysed by (E)-4-hydroxy-3-methylbut-2-enyl-diphosphate synthase: ispG.
7) 1-Hydroxy-2-methyl-2-butenyl 4-diphosphate <=> Isopentenyl diphosphate. Reaction R05884.
8) Isopentenyl diphosphate <=> Dimethylallyl diphosphate. Reaction R01123.

[Ectoine biosynthesis, aspartate => ectoine (module M00033, complete in this genome)]
1) L-Aspartate <=> 4-Phospho-L-aspartate. ATP + L-Aspartate <=> ADP + 4-Phospho-L-aspartate (R00480, EC 2.7.2.4). Catalysed by aspartate kinase: GXN76_05805, dapG (GXN76_08695).
2) 4-Phospho-L-aspartate <=> L-Aspartate 4-semialdehyde. Reaction R02291.
3) L-Aspartate 4-semialdehyde <=> L-2,4-Diaminobutanoate. L-Glutamate + L-Aspartate 4-semialdehyde <=> 2-Oxoglutarate + L-2,4-Diaminobutanoate (R06977, EC 2.6.1.76). Catalysed by diaminobutyrate-2-oxoglutarate transaminase: ectB (GXN76_11675).
4) L-2,4-Diaminobutanoate <=> N(gamma)-Acetyldiaminobutyrate. L-2,4-Diaminobutanoate + Acetyl-CoA <=> N(gamma)-Acetyldiaminobutyrate + CoA (R06978, EC 2.3.1.178). Catalysed by L-2,4-diaminobutyric acid acetyltransferase: ectA (GXN76_11670).
5) N(gamma)-Acetyldiaminobutyrate <=> Ectoine. Reaction R06979.

[Pantothenate biosynthesis, valine/L-aspartate => pantothenate (module M00119, complete in this genome)]
1) L-Valine <=> 3-Methyl-2-oxobutanoic acid. Reaction R01214 (ilvE), as in step 5 of module M00019.
2) 3-Methyl-2-oxobutanoic acid <=> 2-Dehydropantoate. 5,10-Methylenetetrahydrofolate + 3-Methyl-2-oxobutanoic acid + H2O <=> Tetrahydrofolate + 2-Dehydropantoate (R01226, EC 2.1.2.11). Catalysed by 3-methyl-2-oxobutanoate hydroxymethyltransferase: panB (GXN76_07695).
3) 2-Dehydropantoate <=> (R)-Pantoate. Reaction R02472.
4) New starting compound: L-Aspartate <=> beta-Alanine. Reaction R00489.
5) (R)-Pantoate + beta-Alanine <=> Pantothenate. ATP + (R)-Pantoate + beta-Alanine <=> AMP + Diphosphate + Pantothenate (R02473, EC 6.3.2.1). Catalysed by pantoate--beta-alanine ligase: GXN76_07700.

[Coenzyme A biosynthesis, pantothenate => CoA (module M00120, complete in this genome)]
1) Pantothenate <=> D-4'-Phosphopantothenate. Reaction R03018.
2) D-4'-Phosphopantothenate <=> (R)-4'-Phosphopantothenoyl-L-cysteine. CTP + D-4'-Phosphopantothenate + L-Cysteine <=> CMP + Diphosphate + (R)-4'-Phosphopantothenoyl-L-cysteine (R04231, EC 6.3.2.5). Catalysed by phosphopantothenoylcysteine decarboxylase / phosphopantothenate---cysteine ligase: coaBC (GXN76_09475).
3) (R)-4'-Phosphopantothenoyl-L-cysteine <=> Pantetheine 4'-phosphate. (R)-4'-Phosphopantothenoyl-L-cysteine <=> Pantetheine 4'-phosphate + CO2 (R03269, EC 4.1.1.36). Catalysed by phosphopantothenoylcysteine decarboxylase / phosphopantothenate---cysteine ligase: coaBC.
4) Pantetheine 4'-phosphate <=> Dephospho-CoA. ATP + Pantetheine 4'-phosphate <=> Diphosphate + Dephospho-CoA (R03035, EC 2.7.7.3). Catalysed by pantetheine-phosphate adenylyltransferase: coaD (GXN76_09340).
5) Dephospho-CoA <=> CoA. Reaction R00130.

[Leucine biosynthesis, 2-oxoisovalerate => 2-oxoisocaproate (module M00432, complete in this genome)]
1) 3-Methyl-2-oxobutanoic acid + Acetyl-CoA <=> alpha-Isopropylmalate. Reaction R01213.
2) alpha-Isopropylmalate => (2R,3S)-3-Isopropylmalate. alpha-Isopropylmalate <=> 2-Isopropylmaleate + H2O (R03968, EC 4.2.1.33). Catalysed by 3-isopropylmalate/(R)-2-methylmalate dehydratase large subunit: leuC (GXN76_12815); 3-isopropylmalate/(R)-2-methylmalate dehydratase small subunit: leuD (GXN76_12820). Then: (2R,3S)-3-Isopropylmalate <=> 2-Isopropylmaleate + H2O (R04001, EC 4.2.1.33). Catalysed by 3-isopropylmalate/(R)-2-methylmalate dehydratase large subunit: leuC; 3-isopropylmalate/(R)-2-methylmalate dehydratase small subunit: leuD.
3) (2R,3S)-3-Isopropylmalate <=> 4-Methyl-2-oxopentanoate. (2R,3S)-3-Isopropylmalate + NAD+ <=> (2S)-2-Isopropyl-3-oxosuccinate + NADH + H+ (R04426, EC 1.1.1.85). Catalysed by 3-isopropylmalate dehydrogenase: leuB (GXN76_05610). Then: 4-Methyl-2-oxopentanoate + CO2 <=> (2S)-2-Isopropyl-3-oxosuccinate (R01652). Non-enzymatic.

[Phosphatidylcholine (PC) biosynthesis, PE => PC (module M00091, complete in this genome)]
1) Phosphatidylethanolamine <=> Phosphatidyl-N-methylethanolamine. S-Adenosyl-L-methionine + Phosphatidylethanolamine <=> S-Adenosyl-L-homocysteine + Phosphatidyl-N-methylethanolamine (R02056, EC 2.1.1.17). Catalysed by phosphatidylethanolamine/phosphatidyl-N-methylethanolamine N-methyltransferase: GXN76_07890.
